Path2Models BMID000000141279: Taurine and hypotaurine metabolism
Organism: Melissococcus plutonius (strain DAT561)
3 reactions and 3 genes.
The model assigns no subsystems; reactions are grouped by the KEGG pathway of their KEGG reaction, so a group may be only a fragment of its pathway. Arrows are two-way because the pipeline did not curate directions.

1. acetyl-CoA:phosphate acetyltransferase, EC 2.3.1.8
   CoA + acetyl phosphate(2-) ⇌ acetyl-CoA(4-) + phosphate  (intracellular)
   Genes: MPD5_1203

2. ATP:acetate phosphotransferase, EC 2.7.2.1, 2.7.2.15
   acetyl phosphate(2-) + ADP ⇌ acetate + ATP  (intracellular)
   Genes: MPD5_0574

3. L-Alanine:NAD+ oxidoreductase (deaminating), EC 1.4.1.1
   H2O + L-alanine zwitterion + NAD(+) ⇌ H(+) + NADH(2-) + NH4(+) + pyruvate  (intracellular)
   Genes: MPD5_0977

Genes: MPD5_1203, MPD5_0574, MPD5_0977